One subsystem of C_symbiosum (DriesClose/Validation-PaRMMoSaHN), a genome-scale metabolic model of an organism or community that the file does not name: 19 reactions and 8 genes.

reaction | equation | compartment | EC | gene rule | PMID
acetyl-CoA:phosphate acetyltransferase | Phosphate + Acetyl-CoA <-> CoA + Acetylphosphate | cytosol | 2.3.1.8 | NOEMGP_01585 | -
ATP:acetate phosphotransferase | ATP + Acetate <-> ADP + Acetylphosphate | cytosol | 2.7.2.1 | NOEMGP_01590 | -
Ethanol:NAD+ oxidoreductase | NAD + Ethanol <-> H+ + NADH + Acetaldehyde | cytosol | 1.1.1.1 | NOEMGP_11310 or NOEMGP_12930 | -
Glycerol:NAD+ oxidoreductase | NAD + Glycerol <-> H+ + NADH + D-Glyceraldehyde | cytosol | 1.1.1.1 | NOEMGP_00940 or NOEMGP_11310 or NOEMGP_12930 | -
Retinol:NAD+ oxidoreductase | NAD + Retinol <-> H+ + NADH + Retinal | cytosol | 1.1.1.1 | NOEMGP_11310 or NOEMGP_12930 | -
Propane-1,3-diol:NAD+ 1-oxidoreductase | H+ + NADH + Propanal <-> NAD + Optal | cytosol | 1.1.1.1 | NOEMGP_07960 or NOEMGP_11310 or NOEMGP_12930 or NOEMGP_14250 or NOEMGP_14885 | -
Phenylethylalcohol:NAD+ oxidoreductase | NAD + 2-phenylethanol <-> H+ + NADH + alpha-Tolualdehyde | cytosol | 1.1.1.1 | NOEMGP_11310 or NOEMGP_12930 | -
4-Hydroxyphenylethanol:NAD+ oxidoreductase | NAD + Tyrosol <-> H+ + NADH + 4-Hydroxyphenylacetaldehyde | cytosol | 1.1.1.1 | NOEMGP_11310 or NOEMGP_12930 | -
rxn03282 | NAD + 5beta-Cholestane-3alpha,7alpha,26-triol <-> H+ + NADH + 3alpha,7alpha-Dihydroxy-5beta-cholestan-26-al | cytosol | 1.1.1.1 | NOEMGP_11310 or NOEMGP_12930 | -
3,4-Dihydroxyphenylethyleneglycol:NAD+ oxidoreductase | NAD + 3,4-Dihydroxyphenylethyleneglycol <-> H+ + NADH + 3,4-Dihydroxymandelaldehyde | cytosol | 1.1.1.1 | NOEMGP_11310 or NOEMGP_12930 | -
3-Methylbutanol:NAD(P) oxidoreductase | NAD + Isoamyl alcohol <-> H+ + NADH + 3-Methylbutanal | cytosol | 1.1.1.1 | NOEMGP_11310 or NOEMGP_12930 | -
1-hydroxymethylnaphthalene:NAD+ oxidoreductase | NAD + 1-Naphthalenemethanol <-> H+ + NADH + 1-Naphthaldehyde | cytosol | 1.1.1.1 | NOEMGP_11310 or NOEMGP_12930 | -
(2-naphthyl)methanol:NAD+ oxidoreductase | NAD + (2-Naphthyl)methanol <-> H+ + NADH + 2-Naphthaldehyde | cytosol | 1.1.1.1 | NOEMGP_11310 or NOEMGP_12930 | -
Trichloroethanol:NAD+ oxidoreductase | H+ + NADH + Chloral hydrate -> H2O + NAD + Trichloroethanol | cytosol | 1.1.1.1 | NOEMGP_11310 or NOEMGP_12930 | -
alcophosphamide:NAD+ oxidoreductase | H+ + NADH + Aldophosphamide <-> NAD + Alcophosphamide | cytosol | 1.1.1.1 | NOEMGP_11310 or NOEMGP_12930 | -
2-phenyl-1,3-propanediol monocarbamate:NAD+ oxidoreductase | NAD + 2-Phenyl-1,3-propanediol monocarbamate <-> H+ + NADH + 3-Carbamoyl-2-phenylpropionaldehyde | cytosol | 1.1.1.1 | NOEMGP_11310 or NOEMGP_12930 | -
4-hydroxy-5-phenyltetrahydro-1,3-oxazin-2-one:NAD+ oxidoreductase | NAD + 4-Hydroxy-5-phenyltetrahydro-1,3-oxazin-2-one <-> H+ + NADH + 5-Phenyl-1,3-oxazinane-2,4-dione | cytosol | 1.1.1.1 | NOEMGP_11310 or NOEMGP_12930 | -
trans-3-Chloro-2-propene-1-ol:NAD+ oxidoreductase | NAD + trans-3-Chloro-2-propene-1-ol <-> H+ + NADH + 3-Chloroallyl aldehyde | cytosol | 1.1.1.1 | NOEMGP_11310 or NOEMGP_12930 | -
cis-3-Chloro-2-propene-1-ol:NAD+ oxidoreductase | NAD + cis-3-Chloro-2-propene-1-ol <-> H+ + NADH + cis-3-Chloroallyl aldehyde | cytosol | 1.1.1.1 | NOEMGP_11310 or NOEMGP_12930 | -

Genes: NOEMGP_01585, NOEMGP_01590, NOEMGP_11310, NOEMGP_12930, NOEMGP_00940, NOEMGP_07960, NOEMGP_14250, NOEMGP_14885

Subsystem: acetylene degradation